Cardiolipin Biosynthesis CL(8:0/a-17:0/a-17:0/i-22:0) (SMP0418509)

Organism: Mus musculus
Category: Metabolite Pathway / Metabolic

Summary
Cardiolipin (CL) is an important component of the inner mitochondrial membrane where it constitutes about 20% of the total lipid composition. It is essential for the optimal function of numerous enzymes that are involved in mitochondrial energy metabolism (Wikipedia). Cardiolipin biosynthesis occurs mainly in the mitochondria, but there also exists an alternative synthesis route for CDP-diacylglycerol that takes place in the endoplasmic reticulum. This second route may supplement this pathway. All membrane-localized enzymes are coloured dark green in the image. First, dihydroxyacetone phosphate (or glycerone phosphate) from glycolysis is used by the cytosolic enzyme glycerol-3-phosphate dehydrogenase [NAD(+)] to synthesize sn-glycerol 3-phosphate. Second, the mitochondrial outer membrane enzyme glycerol-3-phosphate acyltransferase esterifies an acyl-group to the sn-1 position of sn-glycerol 3-phosphate to form 1-acyl-sn-glycerol 3-phosphate (lysophosphatidic acid or LPA). Third, the enzyme 1-acyl-sn-glycerol-3-phosphate acyltransferase converts LPA into phosphatidic acid (PA or 1,2-diacyl-sn-glycerol 3-phosphate) by esterifying an acyl-group to the sn-2 position of the glycerol backbone. PA is then transferred to the inner mitochondrial membrane to continue cardiolipin synthesis. Fourth, magnesium-dependent phosphatidate cytidylyltransferase catalyzes the conversion of PA into CDP-diacylglycerol. Fifth, CDP-diacylglycerol--glycerol-3-phosphate 3-phosphatidyltransferase synthesizes phosphatidylglycerophosphate (PGP). Sixth, phosphatidylglycerophosphatase and protein-tyrosine phosphatase dephosphorylates PGP to form phosphatidylglycerol (PG). Last, cardiolipin synthase catalyzes the synthesis of cardiolipin by transferring a phosphatidyl group from a second CDP-diacylglycerol to PG. It requires a divalent metal cation cofactor.

Proteins
Glycerol-3-phosphate dehydrogenase [NAD(+)], cytoplasmic (Gpd1, P13707); Glycerol-3-phosphate dehydrogenase [NAD(+)], cytoplasmic (Gpd1, Q5DTS5); 1-Acyl-sn-glycerol-3-phosphate acyltransferase epsilon (Agpat5, Q9D1E8); 1-acyl-sn-glycerol-3-phosphate acyltransferase epsilon (Agpat5, Q8CGN6); Phosphatidate cytidylyltransferase 2 (Cds2, Q99L43); Phosphatidate cytidylyltransferase 2 (Cds2, Q6NSU1); CDP-diacylglycerol--glycerol-3-phosphate 3-phosphatidyltransferase, mitochondrial (Pgs1, Q8BHF7); CDP-diacylglycerol--glycerol-3-phosphate 3-phosphatidyltransferase, mitochondrial (Pgs1, Q8R4R7); Phosphatidylglycerophosphatase and protein-tyrosine phosphatase 1 (Ptpmt1, Q66GT5); Phosphatidylglycerophosphatase and protein-tyrosine phosphatase 1 (Ptpmt1, Q9D622); Glycerol-3-phosphate acyltransferase; Cardiolipin synthase

Genes in the diagram
Gpam, Crls1

Metabolites
Anteisoheptadecanoyl-CoA; CDP-DG(a-17:0/i-22:0); Coenzyme A; Cytidine monophosphate; Cytidine triphosphate; Dihydroxyacetone phosphate; Glycerol 3-phosphate; Hydrogen Ion; LysoPA(8:0/0:0); NAD; NADH; Octanoyl-CoA; PA(8:0/a-17:0); PG(16:0/16:0); Phosphate; Pyrophosphate; Water

Reactions among these elements
1. Dihydroxyacetone phosphate + NADH => Glycerol 3-phosphate + NAD; enzyme: Glycerol-3-phosphate dehydrogenase [NAD(+)], cytoplasmic (Gpd1)
2. Octanoyl-CoA + Glycerol 3-phosphate => Coenzyme A + LysoPA(8:0/0:0); enzyme: Glycerol-3-phosphate acyltransferase (Gpam)
3. LysoPA(8:0/0:0) + Anteisoheptadecanoyl-CoA => Coenzyme A + PA(8:0/a-17:0); enzyme: 1-Acyl-sn-glycerol-3-phosphate acyltransferase epsilon

References
PMID 3027100, PMID 3755721, PMID 3015943, PMID 1721057, PMID 16682971, PMID 16141072